Path2Models BMID000000142204: Lipoic acid metabolism
Organism: Streptomyces venezuelae (strain ATCC 10712 / CBS 650.69 / DSM 40230 / JCM 4526 / NBRC 13096 / PD 04745)
6 reactions and 3 genes.
The model assigns no subsystems; reactions are grouped by the KEGG pathway of their KEGG reaction, so a group may be only a fragment of its pathway. Arrows are two-way because the pipeline did not curate directions.

- AMP + a [lipoyl-carrier protein] N6-lipoyl-L-lysine <-> lipoyl-AMP(1-) + apoprotein in the intracellular. R07771 (EC 2.7.7.63), encoded by SVEN_6280.
- H(+) + lipoate + ATP <-> diphosphate(3-) + lipoyl-AMP(1-) in the intracellular. ATP:lipoate adenylyltransferase (EC 2.7.7.63), encoded by SVEN_6280.
- holo-[acyl-carrier protein] + a [lipoyl-carrier protein] N6-lipoyl-L-lysine <-> Lipoyl-[acp] + apoprotein in the intracellular. lipoyl-[acp]:protein N6-lipoyltransferase (EC 2.3.1.181), encoded by SVEN_1858.
- 2 5'-deoxyadenosine + 2 L-methionine zwitterion + Lipoyl-[acp] <-> 2 S-adenosyl-L-methionine + 2 a sulfur acceptor + octanoyl-[acyl-carrier protein] in the intracellular. octanoyl-[acp]:sulfur sulfurtransferase (EC 2.8.1.8), encoded by SVEN_1859.
- 2 5'-deoxyadenosine + 2 L-methionine zwitterion + a [lipoyl-carrier protein] N6-lipoyl-L-lysine <-> 2 S-adenosyl-L-methionine + Protein N6-(octanoyl)lysine + 2 a sulfur acceptor in the intracellular. protein N6-(octanoyl)lysine:sulfur sulfurtransferase (EC 2.8.1.8), encoded by SVEN_1859.
- apoprotein + octanoyl-[acyl-carrier protein] <-> Protein N6-(octanoyl)lysine + holo-[acyl-carrier protein] in the intracellular. octanoyl-[acp]:protein N6-octanoyltransferase (EC 2.3.1.181), encoded by SVEN_1858.

Genes: SVEN_1859, SVEN_1858, SVEN_6280